A KEGG organism pathway
Organism: Calothrix sp. NIES-3974 (Prokaryotes > Bacteria > Cyanobacteriota > Calothrix)
Genes are placed on KEGG's reference pathway by orthology. The organism may not use every step.

Reaction sequence 1
1. alpha-D-Glucose => alpha-D-Glucose 6-phosphate. ATP + alpha-D-Glucose <=> ADP + alpha-D-Glucose 6-phosphate (R01786, EC 2.7.1.2). Catalysed by glucokinase: NIES3974_12790; glucokinase: NIES3974_21910. Alternatively: Polyphosphate + alpha-D-Glucose <=> Polyphosphate + alpha-D-Glucose 6-phosphate (R02189, EC 2.7.1.63). Catalysed by polyphosphate glucokinase: NIES3974_12630.
2. alpha-D-Glucose 6-phosphate <=> D-Fructose 6-phosphate (R13199, EC 5.3.1.9). Catalysed by glucose-6-phosphate isomerase: NIES3974_46500.
3. D-Fructose 6-phosphate => D-Fructose 1,6-bisphosphate. ATP + D-Fructose 6-phosphate <=> ADP + D-Fructose 1,6-bisphosphate (R00756, EC 2.7.1.11). Catalysed by ATP-dependent phosphofructokinase / diphosphate-dependent phosphofructokinase: NIES3974_05450.
4. D-Fructose 1,6-bisphosphate <=> Glycerone phosphate + D-Glyceraldehyde 3-phosphate (R01068, EC 4.1.2.13). Catalysed by fructose-bisphosphate aldolase, class II: fda (NIES3974_23550); fructose-bisphosphate aldolase, class I: NIES3974_05850.
5. Glycerone phosphate <=> D-Glyceraldehyde 3-phosphate. D-Glyceraldehyde 3-phosphate <=> Glycerone phosphate (R01015, EC 5.3.1.1). Catalysed by triosephosphate isomerase (TIM): tpiA (NIES3974_20830).
6. D-Glyceraldehyde 3-phosphate <=> 3-Phospho-D-glyceroyl phosphate. D-Glyceraldehyde 3-phosphate + Orthophosphate + NAD+ <=> 3-Phospho-D-glyceroyl phosphate + NADH + H+ (R01061, EC 1.2.1.12, 1.2.1.59). Catalysed by glyceraldehyde 3-phosphate dehydrogenase (phosphorylating): NIES3974_14940; glyceraldehyde-3-phosphate dehydrogenase (NAD(P)+) (phosphorylating): NIES3974_37220. Alternatively: D-Glyceraldehyde 3-phosphate + Orthophosphate + NADP+ <=> 3-Phospho-D-glyceroyl phosphate + NADPH + H+ (R01063, EC 1.2.1.59). Catalysed by glyceraldehyde-3-phosphate dehydrogenase (NAD(P)+) (phosphorylating): NIES3974_37220.
7. 3-Phospho-D-glyceroyl phosphate <=> 3-Phospho-D-glycerate. ATP + 3-Phospho-D-glycerate <=> ADP + 3-Phospho-D-glyceroyl phosphate (R01512, EC 2.7.2.3). Catalysed by phosphoglycerate kinase: pgk (NIES3974_38340).
8. 3-Phospho-D-glycerate <=> 2-Phospho-D-glycerate. 2-Phospho-D-glycerate <=> 3-Phospho-D-glycerate (R01518, EC 5.4.2.12). Catalysed by 2,3-bisphosphoglycerate-independent phosphoglycerate mutase: NIES3974_16200.
9. 2-Phospho-D-glycerate <=> Phosphoenolpyruvate. 2-Phospho-D-glycerate <=> Phosphoenolpyruvate + H2O (R00658, EC 4.2.1.11). Catalysed by enolase 1/2/3: NIES3974_28000.
10. Phosphoenolpyruvate => Pyruvate. ATP + Pyruvate <=> ADP + Phosphoenolpyruvate (R00200, EC 2.7.1.40). Catalysed by pyruvate kinase: NIES3974_15110, NIES3974_07350.

Reaction sequence 2
1. Pyruvate + Thiamin diphosphate => 2-(alpha-Hydroxyethyl)thiamine diphosphate. Pyruvate + Thiamin diphosphate <=> 2-(alpha-Hydroxyethyl)thiamine diphosphate + CO2 (R00014, EC 1.2.4.1). Catalysed by pyruvate dehydrogenase E1 component subunit alpha: NIES3974_23520; pyruvate dehydrogenase E1 component subunit beta: NIES3974_27140.
2. 2-(alpha-Hydroxyethyl)thiamine diphosphate + Enzyme N6-(lipoyl)lysine <=> [Dihydrolipoyllysine-residue acetyltransferase] S-acetyldihydrolipoyllysine + Thiamin diphosphate (R03270, EC 1.2.4.1). Catalysed by pyruvate dehydrogenase E1 component subunit alpha: NIES3974_23520; pyruvate dehydrogenase E1 component subunit beta: NIES3974_27140.
3. [Dihydrolipoyllysine-residue acetyltransferase] S-acetyldihydrolipoyllysine <=> Acetyl-CoA + Enzyme N6-(dihydrolipoyl)lysine. Acetyl-CoA + Enzyme N6-(dihydrolipoyl)lysine <=> CoA + [Dihydrolipoyllysine-residue acetyltransferase] S-acetyldihydrolipoyllysine (R02569, EC 2.3.1.12). Catalysed by pyruvate dehydrogenase E2 component (dihydrolipoyllysine-residue acetyltransferase): NIES3974_10040.
* Alternative to steps 1-3: Pyruvate => Acetyl-CoA. Pyruvate + CoA + NAD+ <=> Acetyl-CoA + CO2 + NADH + H+ (R00209, EC 1.2.1.104). Catalysed by pyruvate dehydrogenase E1 component subunit alpha: NIES3974_23520; pyruvate dehydrogenase E1 component subunit beta: NIES3974_27140; dihydrolipoyl dehydrogenase: NIES3974_47060; pyruvate dehydrogenase E2 component (dihydrolipoyllysine-residue acetyltransferase): NIES3974_10040. Alternatively: 2 Reduced ferredoxin + Acetyl-CoA + CO2 + 2 H+ <=> 2 Oxidized ferredoxin + Pyruvate + CoA (R01196, EC 1.2.7.1). Catalysed by pyruvate-ferredoxin/flavodoxin oxidoreductase: NIES3974_41690. Alternatively: Pyruvate + CoA + Oxidized flavodoxin <=> Acetyl-CoA + CO2 + Reduced flavodoxin (R10866, EC 1.2.8.1). Catalysed by pyruvate-ferredoxin/flavodoxin oxidoreductase: NIES3974_41690.
4. Enzyme N6-(dihydrolipoyl)lysine <=> Enzyme N6-(lipoyl)lysine. Enzyme N6-(dihydrolipoyl)lysine + NAD+ <=> Enzyme N6-(lipoyl)lysine + NADH + H+ (R07618, EC 1.8.1.4). Catalysed by dihydrolipoyl dehydrogenase: NIES3974_47060.

Further reactions
* D-Fructose 1,6-bisphosphate => D-Fructose 6-phosphate. D-Fructose 1,6-bisphosphate + H2O <=> D-Fructose 6-phosphate + Orthophosphate (R00762, EC 3.1.3.11). Catalysed by fructose-1,6-bisphosphatase I: NIES3974_00870; fructose-1,6-bisphosphatase II / sedoheptulose-1,7-bisphosphatase: NIES3974_44300.
* beta-D-Glucose => beta-D-Glucose 6-phosphate. ATP + beta-D-Glucose <=> ADP + beta-D-Glucose 6-phosphate (R01600, EC 2.7.1.2). Catalysed by glucokinase: NIES3974_12790; glucokinase: NIES3974_21910.
* beta-D-Glucose => beta-D-Glucose 6-phosphate. Polyphosphate + beta-D-Glucose <=> Polyphosphate + beta-D-Glucose 6-phosphate (R02187, EC 2.7.1.63). Catalysed by polyphosphate glucokinase: NIES3974_12630.
* alpha-D-Glucose 6-phosphate <=> beta-D-Glucose 6-phosphate (R02739, EC 5.3.1.9). Catalysed by glucose-6-phosphate isomerase: NIES3974_46500.
* alpha-D-Glucose 6-phosphate <=> beta-D-Fructose 6-phosphate (R02740, EC 5.3.1.9). Catalysed by glucose-6-phosphate isomerase: NIES3974_46500.
* D-Fructose 6-phosphate <=> D-Fructose 1,6-bisphosphate. Diphosphate + D-Fructose 6-phosphate <=> Orthophosphate + D-Fructose 1,6-bisphosphate (R00764, EC 2.7.1.90). Catalysed by ATP-dependent phosphofructokinase / diphosphate-dependent phosphofructokinase: NIES3974_05450.
* Pyruvate <=> Phosphoenolpyruvate. ATP + Pyruvate + H2O <=> AMP + Phosphoenolpyruvate + Orthophosphate (R00199, EC 2.7.9.2). Catalysed by pyruvate, water dikinase: NIES3974_41910, NIES3974_43370, NIES3974_09000.
* Acetate => Acetyl-CoA. ATP + Acetate + CoA <=> AMP + Diphosphate + Acetyl-CoA (R00235, EC 6.2.1.1). Catalysed by acetyl-CoA synthetase: NIES3974_16440.
* Acetaldehyde <=> Acetate. Acetaldehyde + NAD+ + H2O <=> Acetate + NADH + H+ (R00710, EC 1.2.1.3). Catalysed by aldehyde dehydrogenase (NAD+): NIES3974_48330.
* Ethanol <=> Acetaldehyde. Ethanol + NAD+ <=> Acetaldehyde + NADH + H+ (R00754, EC 1.1.1.1). Catalysed by S-(hydroxymethyl)glutathione dehydrogenase / alcohol dehydrogenase: NIES3974_04890; acetaldehyde dehydrogenase / alcohol dehydrogenase: NIES3974_05410.
* D-Glucose 1-phosphate <=> alpha-D-Glucose 6-phosphate (R00959, EC 5.4.2.2). Catalysed by phosphoglucomutase: NIES3974_20360.

The pathway described above: Glycolysis / Gluconeogenesis - Calothrix sp. NIES-3974
KEGG pathway cals00010
Class: Metabolism > Carbohydrate metabolism

Glycolysis is the process of converting glucose into pyruvate and generating small amounts of ATP (energy) and NADH (reducing power). It is a central pathway that produces important precursor metabolites: six-carbon compounds of glucose-6P and fructose-6P and three-carbon compounds of glycerone-P, glyceraldehyde-3P, glycerate-3P, phosphoenolpyruvate, and pyruvate. Acetyl-CoA, another important precursor metabolite, is produced by oxidative decarboxylation of pyruvate. When the enzyme genes of this pathway are examined in completely sequenced genomes, the reaction steps of three-carbon compounds from glycerone-P to pyruvate form a conserved core module, which is found in almost all organisms and which sometimes contains operon structures in bacterial genomes. Gluconeogenesis is a synthesis pathway of glucose from noncarbohydrate precursors. It is essentially a reversal of glycolysis with minor variations of alternative paths.

Modules complete in this genome
* Glycolysis, core module involving three-carbon compounds (M00002)
* Glycolysis (Embden-Meyerhof pathway), glucose => pyruvate (M00001)
* Pyruvate oxidation, pyruvate => acetyl-CoA (M00307)
